# TCA Cycle (SMP0509300)

Organism: Escherichia coli (strain SMS-3-5 / SECEC)
Category: Metabolite Pathway / Metabolic
Propagated by homology from SMP0000802

## Description
The citric acid cycle (also named tricarboxylic acid (TCA) cycle or the Krebs cycle), is a collection of 9 enzyme-catalyzed chemical reactions that occur in all living cells undergoing aerobic respiration. The citric acid cycle itself was officially identified in 1937 by Hans Adolf Krebs, who received the Nobel Prize for this discovery in 1953. In eukaryotes, the citric acid cycle occurs in the mitochondria. In prokaryotes, the TCA cycle occurs in the cytoplasm. The TCA cycle starts with acetyl-CoA, which is the “fuel†for the entire cycle. This important molecule comes from the breakdown of glycogen (a stored form of glucose), fats, and many amino acids. At beginning, acetyl-CoA first transfers its 2-carbon acetyl group to the 4-carbon acceptor compound called oxaloacetate to form the 6-carbon compound (citrate) for which the cycle is named. The resulting citrate will have numbers of chemical transformations, whereby it loses one carboxyl group (leading to the 5-carbon compound called alpha-ketoglutarate) and then a second carboxyl group (leading to the 4-carbon compound called succinate). Succinate molecule is further oxidized to fumarate, then malate and finally oxaloacetate. The regeneration of the 4-carbon oxaloacetate, allows the TCA cycle to continue. Oxidation step generates energy that is transferring energy-rich electrons for NAD+ to form NADH in TCA cycle. Each acetyl group will generate 3 NADH in TCA cycle.

## References
PMID 9421904, PMID 1541275, PMID 9097039, PMID 8202364, PMID 9278503, PMID 16738553, PMID 9352899, PMID 3112144, PMID 8905232, PMID 6376123, PMID 6376124, PMID 6352260, PMID 3002435, PMID 9097040